Ubiquinone and other terpenoid-quinone biosynthesis in Streptococcus criceti
Subsystem of Streptococcus_criceti_MAG_01_testmultiplegenomes (TheMEMOLab/SalmonMicrobialGenomeAtlas_SMGA), a genome-scale metabolic model of Streptococcus criceti. It holds 12 reactions and 3 genes.
The model file names no subsystems; reactions are grouped by the subsystem or pathway that their identifiers have in BiGG, VMH, KEGG or MetaCyc, so a group may be only a fragment of its pathway.

- 2-Oxoglutarate + L-Tyrosine <-> L-Glutamate + 3-(4-Hydroxyphenyl)pyruvate in the cytosol. L tyrosine 2 oxoglutarate aminotransferase (EC 2.6.1.1, 2.6.1.5, 2.6.1.57), encoded by Streptococcus_criceti_MAG_01__testmultiplegenomes.RAST.CDS.1839 or Streptococcus_criceti_MAG_01__testmultiplegenomes.RAST.CDS.133 or Streptococcus_criceti_MAG_01__testmultiplegenomes.RAST.CDS.48.
- Chorismate -> Pyruvate + 4-Hydroxybenzoate in the cytosol. chorismate pyruvate lyase 4 hydroxybenzoate forming (EC 4.1.3.40), encoded by unknown gene.
- 4-Hydroxybenzoate + All-trans-Octaprenyl diphosphate -> H+ + Diphosphate + 3-Octaprenyl-4-hydroxybenzoate in the cytosol. all trans octaprenyl diphosphate 4 hydroxybenzoate 3 octaprenyltransferase (EC 2.5.1.-, 2.5.1.39), encoded by unknown gene.
- H+ + 3-Octaprenyl-4-hydroxybenzoate -> CO2 + 2-Octaprenylphenol in the cytosol. 3 octaprenyl 4 hydroxybenzoate carboxy lyase (EC 4.1.1.-), encoded by unknown gene.
- Chorismate -> Isochorismate in the cytosol. chorismate hydroxymutase (EC 5.4.4.2, 5.4.99.6), encoded by unknown gene.
- 2-Succinyl-6-hydroxy-2,4-cyclohexadiene-1-carboxylate -> H2O + O-Succinylbenzoate in the cytosol. 1R 6R 6 hydroxy 2 succinylcyclohexa 2 4 diene 1 carboxylate hydrolyase 2 succinylbenzoate forming (EC 4.2.1.113), encoded by unknown gene.
- ATP + CoA + O-Succinylbenzoate -> H+ + Diphosphate + AMP + O-Succinylbenzoyl-CoA in the cytosol. O Succinylbenzoate CoA ligase AMP forming (EC 6.2.1.26), encoded by unknown gene.
- S-Adenosyl-L-methionine + 2-Octaprenyl-6-hydroxyphenol -> H+ + S-Adenosyl-L-homocysteine + 2-Octaprenyl-6-methoxyphenol in the cytosol. S adenosyl L methionine 3 all trans octaprenylbenzene 1 2 diol 2 O methyltransferase (EC 2.1.1.222), encoded by unknown gene.
- NADPH + O2 + 2-Octaprenyl-6-methoxyphenol -> H2O + H+ + NADP+ + 2-Octaprenyl-6-methoxy-1,4-benzoquinone in the cytosol. R04989 (EC 1.14.13.-), encoded by unknown gene.
- S-Adenosyl-L-methionine + 2-Octaprenyl-6-methoxy-1,4-benzoquinone -> H+ + S-Adenosyl-L-homocysteine + 2-Octaprenyl-3-methyl-6-methoxy-1,4-benzoquinone in the cytosol. R_rxn03397 (EC 2.1.1.201), encoded by unknown gene.
- H+ + NADPH + O2 + 2-Octaprenyl-3-methyl-6-methoxy-1,4-benzoquinone -> H2O + NADP+ + ocmhmxbq in the cytosol. 2 Octaprenyl 3 methyl 6 methoxy 1 4 benzoquinone NADPH2 oxygen oxidoreductase (EC 1.14.13.-), encoded by unknown gene.
- S-Adenosyl-L-methionine + ocmhmxbq -> H+ + S-Adenosyl-L-homocysteine + Ubiquinone-8 in the cytosol. R05614 (EC 2.1.1.64), encoded by unknown gene.